Cardiolipin Biosynthesis CL(14:0/22:6(4Z,7Z,10Z,13Z,16Z,19Z)/18:4(6Z,9Z,12Z,15Z)/18:2(9Z,12Z)) (SMP0661939)

Organism: Rattus norvegicus
Category: Metabolite Pathway / Metabolic

Description
Cardiolipin (CL) is an important component of the inner mitochondrial membrane where it constitutes about 20% of the total lipid composition. It is essential for the optimal function of numerous enzymes that are involved in mitochondrial energy metabolism (Wikipedia). Cardiolipin biosynthesis occurs mainly in the mitochondria, but there also exists an alternative synthesis route for CDP-diacylglycerol that takes place in the endoplasmic reticulum. This second route may supplement this pathway. All membrane-localized enzymes are coloured dark green in the image. First, dihydroxyacetone phosphate (or glycerone phosphate) from glycolysis is used by the cytosolic enzyme glycerol-3-phosphate dehydrogenase [NAD(+)] to synthesize sn-glycerol 3-phosphate. Second, the mitochondrial outer membrane enzyme glycerol-3-phosphate acyltransferase esterifies an acyl-group to the sn-1 position of sn-glycerol 3-phosphate to form 1-acyl-sn-glycerol 3-phosphate (lysophosphatidic acid or LPA). Third, the enzyme 1-acyl-sn-glycerol-3-phosphate acyltransferase converts LPA into phosphatidic acid (PA or 1,2-diacyl-sn-glycerol 3-phosphate) by esterifying an acyl-group to the sn-2 position of the glycerol backbone. PA is then transferred to the inner mitochondrial membrane to continue cardiolipin synthesis. Fourth, magnesium-dependent phosphatidate cytidylyltransferase catalyzes the conversion of PA into CDP-diacylglycerol. Fifth, CDP-diacylglycerol--glycerol-3-phosphate 3-phosphatidyltransferase synthesizes phosphatidylglycerophosphate (PGP). Sixth, phosphatidylglycerophosphatase and protein-tyrosine phosphatase dephosphorylates PGP to form phosphatidylglycerol (PG). Last, cardiolipin synthase catalyzes the synthesis of cardiolipin by transferring a phosphatidyl group from a second CDP-diacylglycerol to PG. It requires a divalent metal cation cofactor.

References
PMID 15057822, PMID 22673903, PMID 15489334, PMID 15632090